Tyrosine metabolism in Staphylococcus aureus A9719
Subsystem of AGORA2 Staphylococcus aureus A9719, a genome-scale metabolic model of Staphylococcus aureus A9719, version 2.01. It holds 3 reactions and 5 genes.

1. prephenate dehydrogenase, EC 1.3.1.12
   Nicotinamide adenine dinucleotide + Prephenate -> 3-(4-hydroxyphenyl)pyruvate + Carbon dioxide + Nicotinamide adenine dinucleotide - reduced  (cytosol)
   Genes: 553588.3.828_15.peg
   MetaNetX MNXR4402

2. Tyrosine Transaminase, EC 2.6.1.1, 2.6.1.5, 2.6.1.57, 2.6.1.9
   2-Oxoglutarate + L-tyrosine <-> 3-(4-hydroxyphenyl)pyruvate + L-glutamate  (cytosol)
   Genes: 553588.3.1369_21.peg or 553588.3.183_21.peg or 553588.3.1902_17.peg
   KEGG R00734; MetaNetX MNXR105000

3. PrephenateNADP+ oxidoreductase(decarboxylating), EC 1.3.1.13
   Nicotinamide adenine dinucleotide phosphate + Prephenate -> 3-(4-hydroxyphenyl)pyruvate + Carbon dioxide + Nicotinamide adenine dinucleotide phosphate - reduced  (cytosol)
   Genes: SAMG_RS10490
   MetaNetX MNXR4403